Vitamin B6 metabolism in Danio rerio
Subsystem of Path2Models BMID000000142036, a genome-scale metabolic model of Danio rerio. It holds 13 reactions and 8 genes.
The model assigns no subsystems; reactions are grouped by the KEGG pathway of their KEGG reaction, so a group may be only a fragment of its pathway. Arrows are two-way because the pipeline did not curate directions.

1. Pyridoxamine-5'-phosphate:oxygen oxidoreductase (deaminating), EC 1.4.3.5
   H2O + pyridoxamine 5'-phosphate(1-) + dioxygen ⇌ NH4(+) + pyridoxal 5'-phosphate + hydrogen peroxide  (intracellular)
   Genes: pnpo

2. Pyridoxamine:oxygen oxidoreductase (deaminating), EC 1.4.3.5
   H2O + dioxygen + pyridoxaminium(1+) ⇌ NH4(+) + hydrogen peroxide + pyridoxal  (intracellular)
   Genes: pnpo

3. pyridoxal:oxygen 4-oxidoreductase, EC 1.2.3.1, 1.2.3.8
   H2O + pyridoxal + dioxygen ⇌ H(+) + 4-pyridoxate + hydrogen peroxide  (intracellular)
   Genes: aox6 or aox5

4. pyridoxal-5'-phosphate phosphohydrolase, EC 3.1.3.74
   pyridoxal + phosphate ⇌ pyridoxal 5'-phosphate + H2O  (intracellular)
   Genes: pdxp or phospho2 or 100535341 or pdxka

5. ATP:pyridoxal 5'-phosphotransferase, EC 2.7.1.35
   H(+) + pyridoxal 5'-phosphate + ADP ⇌ ATP + pyridoxal  (intracellular)
   Genes: 100535341 or pdxka or pdxp or phospho2

6. Pyridoxine:oxygen oxidoreductase (deaminating), EC 1.1.3.12, 1.4.3.5
   dioxygen + pyridoxine ⇌ hydrogen peroxide + pyridoxal  (intracellular)
   Genes: pnpo

7. Pyridoxine:NADP+ 4-oxidoreductase, EC 1.1.1.65
   H(+) + pyridoxal + NADPH ⇌ pyridoxine + NADP(+)  (intracellular)
   Genes: pnpo

8. pyridoxine-5'-phosphate phosphohydrolase, EC 3.1.3.74
   H2O + pyridoxine 5'-phosphate(2-) ⇌ pyridoxine + phosphate  (intracellular)
   Genes: pdxp or phospho2 or 100535341 or pdxka

9. ATP:pyridoxine 5'-phosphotransferase, EC 2.7.1.-, 2.7.1.35
   H(+) + pyridoxine 5'-phosphate(2-) + ADP ⇌ ATP + pyridoxine  (intracellular)
   Genes: 100535341 or pdxka or pdxp or phospho2

10. Pyridoxine 5-phosphate:oxygen oxidoreductase, EC 1.4.3.5
   dioxygen + pyridoxine 5'-phosphate(2-) ⇌ pyridoxal 5'-phosphate + hydrogen peroxide  (intracellular)
   Genes: pnpo

11. pyridoxamine-5'-phosphate phosphohydrolase, EC 3.1.3.74
   H2O + pyridoxamine 5'-phosphate(1-) ⇌ pyridoxaminium(1+) + phosphate  (intracellular)
   Genes: pdxp or phospho2 or 100535341 or pdxka

12. ATP:pyridoxal 5'-phosphotransferase, EC 2.7.1.35
   H(+) + pyridoxamine 5'-phosphate(1-) + ADP ⇌ ATP + pyridoxaminium(1+)  (intracellular)
   Genes: 100535341 or pdxka or pdxp or phospho2

13. O-Phospho-4-hydroxy-L-threonine:2-oxoglutarate aminotransferase, EC 2.6.1.52
   2-oxoglutarate + 4-(phosphonooxy)-L-threonine ⇌ (R)-3-hydroxy-2-oxo-4-(phosphonatoooxy)butanoate + L-glutamate  (intracellular)
   Genes: psat1